One subsystem of modelPP_Inulinase (edkerk/pcSecYeastSpecies), a genome-scale metabolic model of Komagataella phaffii GS115: 6212 reactions and 186 genes (part 15 of 29).
The model file names no subsystems; reactions are grouped by the subsystem or pathway that their identifiers have in BiGG, VMH, KEGG or MetaCyc, so a group may be only a fragment of its pathway.

3159. PAS chr2-2 0220 OG M1 ERAD sec Dsk2p Rad23p Png1p Uba1p complex
   PAS_chr2-2_0220_OG_M1_misf_G6 [cytoplasm] -> D-Mannose [endoplasmic reticulum] + PAS_chr2-2_0220_misfolding [cytoplasm]

3160. PAS_chr2-2_0220_OG_M1_COPII_common_ERGLA_Sec12p_Sar1p_Sec23p_Sec24p_Erv29p COPII formation
   PAS_chr2-2_0220_OG_M1_COP_coated [endoplasmic reticulum] -> PAS_chr2-2_0220_OG_M1_COP_coated [cytoplasm]

3161. PAS_chr2-2_0220_OG_M1_COPII_common_ERGLA_Ypt1p_Uso1p_Bet3p_Bet5p_Trs20p_Trs23p_Trs31p_Trs33p COPII fusion
   H2O [cytoplasm] + GTP [cytoplasm] + PAS_chr2-2_0220_OG_M1_COP_coated [cytoplasm] -> H+ [cytoplasm] + Phosphate [cytoplasm] + GDP [cytoplasm] + PAS_chr2-2_0220_OG_M1 [Golgi]

3162. PAS chr2-2 0220 OG M1 GOG G1 mature transportFromGolgiToOthercompartment
   PAS_chr2-2_0220_OG_M1_GOG_G1_mature [Golgi] -> PAS_chr2-2_0220_folding [cytoplasm]

3163. PAS_chr2-2_0230_Post_translation_PSTA_sec_BIP_NEFS_complex
   25 H2O [cytoplasm] + 25 ATP [cytoplasm] + PAS_chr2-2_0230_translocate_3 [cytoplasm] -> 25 H+ [cytoplasm] + 25 Phosphate [cytoplasm] + 25 ADP [cytoplasm] + PAS_chr2-2_0230 [endoplasmic reticulum]

3164. PAS_chr2-2_0230_Signal peptidase
   H2O [cytoplasm] + PAS_chr2-2_0230_translocate_3 [cytoplasm] -> PAS_chr2-2_0230 [endoplasmic reticulum] + PAS_chr2-2_0230_sp [endoplasmic reticulum]

3165. PAS_chr2-2_0230_export sp to cytosol
   PAS_chr2-2_0230_sp [endoplasmic reticulum] -> PAS_chr2-2_0230_sp [cytoplasm]

3166. PAS chr2-2 0230 OG M1 M9 ERADM sec Sbh1p Sss1p Ssh1p Cdc48p Ubx2p Ufd1p Npl4p complex
   8 Ubiquitin_for_Transfer [cytoplasm] + PAS_chr2-2_0230_OG_M1_M9_misf_G5 [endoplasmic reticulum] -> 8 Ubiquitin [cytoplasm] + PAS_chr2-2_0230_OG_M1_M9_misf_G6 [cytoplasm]

3167. PAS chr2-2 0230 OG M1 M9 ERAD sec Dsk2p Rad23p Png1p Uba1p complex
   PAS_chr2-2_0230_OG_M1_M9_misf_G6 [cytoplasm] -> 4 N-Acetyl-D-glucosamine 1-phosphate [cytoplasm] + 15 D-Mannose [endoplasmic reticulum] + PAS_chr2-2_0230_misfolding [cytoplasm]

3168. PAS_chr2-2_0230_OG_M1_M8_COPII_common_ERGLA_Sec12p_Sar1p_Sec23p_Sec24p_Erv29p COPII formation
   PAS_chr2-2_0230_OG_M1_M8_COP_coated [endoplasmic reticulum] -> PAS_chr2-2_0230_OG_M1_M8_COP_coated [cytoplasm]

3169. PAS_chr2-2_0230_OG_M1_M8_COPII_common_ERGLA_Ypt1p_Uso1p_bug1p_Bet3p_Bet5p_Trs20p_Trs23p_Trs31p_Trs33p COPII fusion
   H2O [cytoplasm] + GTP [cytoplasm] + PAS_chr2-2_0230_OG_M1_M8_COP_coated [cytoplasm] -> H+ [cytoplasm] + Phosphate [cytoplasm] + GDP [cytoplasm] + PAS_chr2-2_0230_OG_M1_M8 [Golgi]

3170. PAS chr2-2 0230 OG M1 M8 GNG G4 GOG G1 mature GLER COPI formation Arf1p Gea2p Rer1p Erd2p Cop1p Sec26p Sec27p Sec21p Ret2p Sec28p Ret3p
   2 H2O [cytoplasm] + 2 GTP [cytoplasm] + PAS_chr2-2_0230_OG_M1_M8_GNG_G4_GOG_G1_mature [Golgi] -> 2 H+ [cytoplasm] + 2 Phosphate [cytoplasm] + 2 GDP [cytoplasm] + PAS_chr2-2_0230_OG_M1_M8_GNG_G4_GOG_G1_mature_COPI_G1 [cytoplasm]

3171. PAS chr2-2 0230 OG M1 M8 GNG G4 GOG G1 mature GLER COPI uncoating and fission Rer1p Ret2p Cop1p Sec27p Sec21p Bet1p
   PAS_chr2-2_0230_OG_M1_M8_GNG_G4_GOG_G1_mature_COPI_G1 [cytoplasm] -> PAS_chr2-2_0230_mature [endoplasmic reticulum]

3172. PAS_chr2-2_0230_OG_M1_M8_GNG_G4_GOG_G1_mature_GLER3_final demand
   PAS_chr2-2_0230_mature [endoplasmic reticulum] -> PAS_chr2-2_0230_folding [endoplasmic reticulum membrane]

3173. HMGCOAR_no_1_fwd_complex_formation
   PAS_chr2-2_0230_folding [endoplasmic reticulum membrane] -> HMGCOAR_no_1_fwd_complex [cytoplasm]

3174. HMGCOAR_no_1_rvs_complex_formation
   PAS_chr2-2_0230_folding [endoplasmic reticulum membrane] -> HMGCOAR_no_1_rvs_complex [cytoplasm]

3175. Importing PAS_chr2-2_0235 into m
   PAS_chr2-2_0235_peptide [cytoplasm] -> PAS_chr2-2_0235_peptide [mitochondrion]

3176. export PAS_chr2-2_0235 subunit from m
   PAS_chr2-2_0235_subunit [mitochondrion] -> PAS_chr2-2_0235_subunit [cytoplasm]

3177. export PAS_chr2-2_0235 subunit from m
   PAS_chr2-2_0235_subunit [mitochondrion] -> PAS_chr2-2_0235_subunit [cytoplasm]

3178. Importing PAS_chr2-2_0245 into m
   PAS_chr2-2_0245_peptide [cytoplasm] -> PAS_chr2-2_0245_peptide [mitochondrion]

3179. export PAS_chr2-2_0245 subunit from m
   PAS_chr2-2_0245_subunit [mitochondrion] -> PAS_chr2-2_0245_subunit [cytoplasm]

3180. export PAS_chr2-2_0245 subunit from m
   PAS_chr2-2_0245_subunit [mitochondrion] -> PAS_chr2-2_0245_subunit [cytoplasm]

3181. PAS_chr2-2_0252_Post_translation_PSTA_sec_BIP_NEFS_complex
   7 H2O [cytoplasm] + 7 ATP [cytoplasm] + PAS_chr2-2_0252_translocate_3 [cytoplasm] -> 7 H+ [cytoplasm] + 7 Phosphate [cytoplasm] + 7 ADP [cytoplasm] + PAS_chr2-2_0252 [endoplasmic reticulum]

3182. PAS_chr2-2_0252_Signal peptidase
   H2O [cytoplasm] + PAS_chr2-2_0252_translocate_3 [cytoplasm] -> PAS_chr2-2_0252 [endoplasmic reticulum] + PAS_chr2-2_0252_sp [endoplasmic reticulum]

3183. PAS_chr2-2_0252_export sp to cytosol
   PAS_chr2-2_0252_sp [endoplasmic reticulum] -> PAS_chr2-2_0252_sp [cytoplasm]

3184. PAS_chr2-2_0252_ERADM_sec_Sbh1p_Sss1p_Ssh1p_Cdc48p_Ubx2p_Ufd1p_Npl4p_complex
   8 Ubiquitin_for_Transfer [cytoplasm] + PAS_chr2-2_0252_misf_G5 [endoplasmic reticulum] -> 8 Ubiquitin [cytoplasm] + PAS_chr2-2_0252_misf_G6 [cytoplasm]

3185. PAS_chr2-2_0252_COPII_common_ERGLA_Sec12p_Sar1p_Sec23p_Sec24p_Erv29p COPII formation
   PAS_chr2-2_0252_COP_coated [endoplasmic reticulum] -> PAS_chr2-2_0252_COP_coated [cytoplasm]

3186. PAS_chr2-2_0252_COPII_common_ERGLA_Ypt1p_Uso1p_bug1p_Bet3p_Bet5p_Trs20p_Trs23p_Trs31p_Trs33p COPII fusion
   H2O [cytoplasm] + GTP [cytoplasm] + PAS_chr2-2_0252_COP_coated [cytoplasm] -> H+ [cytoplasm] + Phosphate [cytoplasm] + GDP [cytoplasm] + PAS_chr2-2_0252 [Golgi]

3187. PAS chr2-2 0252 mature GLER COPI formation Arf1p Gea2p Rer1p Erd2p Cop1p Sec26p Sec27p Sec21p Ret2p Sec28p Ret3p
   2 H2O [cytoplasm] + 2 GTP [cytoplasm] + PAS_chr2-2_0252_mature [Golgi] -> 2 H+ [cytoplasm] + 2 Phosphate [cytoplasm] + 2 GDP [cytoplasm] + PAS_chr2-2_0252_mature_COPI_G1 [cytoplasm]

3188. PAS chr2-2 0252 mature GLER COPI uncoating and fission Rer1p Ret2p Cop1p Sec27p Sec21p Bet1p
   PAS_chr2-2_0252_mature_COPI_G1 [cytoplasm] -> PAS_chr2-2_0252_mature [endoplasmic reticulum]

3189. PAS_chr2-2_0252_mature_GLER3_final demand
   PAS_chr2-2_0252_mature [endoplasmic reticulum] -> PAS_chr2-2_0252_folding [endoplasmic reticulum membrane]

3190. CERASE116_no_1_fwd_complex_formation
   PAS_chr2-2_0252_folding [endoplasmic reticulum membrane] -> CERASE116_no_1_fwd_complex [cytoplasm]

3191. CERASE118_no_1_fwd_complex_formation
   PAS_chr2-2_0252_folding [endoplasmic reticulum membrane] -> CERASE118_no_1_fwd_complex [cytoplasm]

3192. CERASE16d4_no_1_fwd_complex_formation
   PAS_chr2-2_0252_folding [endoplasmic reticulum membrane] -> CERASE16d4_no_1_fwd_complex [cytoplasm]

3193. CERASE18d4_no_1_fwd_complex_formation
   PAS_chr2-2_0252_folding [endoplasmic reticulum membrane] -> CERASE18d4_no_1_fwd_complex [cytoplasm]

3194. CERASE124_no_1_fwd_complex_formation
   PAS_chr2-2_0252_folding [endoplasmic reticulum membrane] -> CERASE124_no_1_fwd_complex [cytoplasm]

3195. CERASE126_no_1_fwd_complex_formation
   PAS_chr2-2_0252_folding [endoplasmic reticulum membrane] -> CERASE126_no_1_fwd_complex [cytoplasm]

3196. CERS124er_no_2_fwd_complex_formation
   PAS_chr2-2_0252_folding [endoplasmic reticulum membrane] -> CERS124er_no_2_fwd_complex [cytoplasm]

3197. CERS126er_no_2_fwd_complex_formation
   PAS_chr2-2_0252_folding [endoplasmic reticulum membrane] -> CERS126er_no_2_fwd_complex [cytoplasm]

3198. CERASE124er_no_1_fwd_complex_formation
   PAS_chr2-2_0252_folding [endoplasmic reticulum membrane] -> CERASE124er_no_1_fwd_complex [cytoplasm]

3199. CERASE126er_no_1_fwd_complex_formation
   PAS_chr2-2_0252_folding [endoplasmic reticulum membrane] -> CERASE126er_no_1_fwd_complex [cytoplasm]

3200. CERASE224er_no_1_fwd_complex_formation
   PAS_chr2-2_0252_folding [endoplasmic reticulum membrane] -> CERASE224er_no_1_fwd_complex [cytoplasm]

3201. CERASE226er_no_1_fwd_complex_formation
   PAS_chr2-2_0252_folding [endoplasmic reticulum membrane] -> CERASE226er_no_1_fwd_complex [cytoplasm]

3202. CERS224er_no_2_fwd_complex_formation
   PAS_chr2-2_0252_folding [endoplasmic reticulum membrane] -> CERS224er_no_2_fwd_complex [cytoplasm]

3203. CERS226er_no_2_fwd_complex_formation
   PAS_chr2-2_0252_folding [endoplasmic reticulum membrane] -> CERS226er_no_2_fwd_complex [cytoplasm]

3204. CERASE224_no_1_fwd_complex_formation
   PAS_chr2-2_0252_folding [endoplasmic reticulum membrane] -> CERASE224_no_1_fwd_complex [cytoplasm]

3205. CERASE226_no_1_fwd_complex_formation
   PAS_chr2-2_0252_folding [endoplasmic reticulum membrane] -> CERASE226_no_1_fwd_complex [cytoplasm]

3206. PAS_chr2-2_0266_Post_translation_PSTA_sec_BIP_NEFS_complex
   2 H2O [cytoplasm] + 2 ATP [cytoplasm] + PAS_chr2-2_0266_translocate_3 [cytoplasm] -> 2 H+ [cytoplasm] + 2 Phosphate [cytoplasm] + 2 ADP [cytoplasm] + PAS_chr2-2_0266 [endoplasmic reticulum]

3207. PAS_chr2-2_0266_Signal peptidase
   H2O [cytoplasm] + PAS_chr2-2_0266_translocate_3 [cytoplasm] -> PAS_chr2-2_0266 [endoplasmic reticulum] + PAS_chr2-2_0266_sp [endoplasmic reticulum]

3208. PAS_chr2-2_0266_export sp to cytosol
   PAS_chr2-2_0266_sp [endoplasmic reticulum] -> PAS_chr2-2_0266_sp [cytoplasm]

3209. PAS_chr2-2_0266_Survaliancecplx formation of misfoled protein_Yos9p_Hrd1p_Hrd3p
   8 Ubiquitin_for_Transfer [cytoplasm] + PAS_chr2-2_0266_misf_G5 [endoplasmic reticulum] -> 8 Ubiquitin [cytoplasm] + PAS_chr2-2_0266_misf_G6 [cytoplasm]

3210. PAS_chr2-2_0266_COPII_common_ERGLA_Sec12p_Sar1p_Sec23p_Sec24p_Erv29p COPII formation
   PAS_chr2-2_0266_COP_coated [endoplasmic reticulum] -> PAS_chr2-2_0266_COP_coated [cytoplasm]

3211. PAS_chr2-2_0266_COPII_common_ERGLA_Ypt1p_Uso1p_bug1p_Bet3p_Bet5p_Trs20p_Trs23p_Trs31p_Trs33p COPII fusion
   H2O [cytoplasm] + GTP [cytoplasm] + PAS_chr2-2_0266_COP_coated [cytoplasm] -> H+ [cytoplasm] + Phosphate [cytoplasm] + GDP [cytoplasm] + PAS_chr2-2_0266 [Golgi]

3212. PAS chr2-2 0266 mature transportFromGolgiToOthercompartment
   PAS_chr2-2_0266_mature [Golgi] -> PAS_chr2-2_0266_folding [mitochondrion]

3213. Importing PAS_chr2-2_0272 into p
   PAS_chr2-2_0272_peptide [cytoplasm] -> PAS_chr2-2_0272_peptide [peroxisome]

3214. export PAS_chr2-2_0272 subunit from p
   PAS_chr2-2_0272_subunit [peroxisome] -> PAS_chr2-2_0272_subunit [cytoplasm]

3215. export PAS_chr2-2_0272 subunit from p
   PAS_chr2-2_0272_subunit [peroxisome] -> PAS_chr2-2_0272_subunit [cytoplasm]

3216. Importing PAS_chr2-2_0276 into vm
   PAS_chr2-2_0276_peptide [cytoplasm] -> PAS_chr2-2_0276_peptide [vacuolar membrane]

3217. export PAS_chr2-2_0276 subunit from vm
   PAS_chr2-2_0276_subunit [vacuolar membrane] -> PAS_chr2-2_0276_subunit [cytoplasm]

3218. export PAS_chr2-2_0276 subunit from vm
   PAS_chr2-2_0276_subunit [vacuolar membrane] -> PAS_chr2-2_0276_subunit [cytoplasm]

3219. Importing PAS_chr2-2_0278 into m
   PAS_chr2-2_0278_peptide [cytoplasm] -> PAS_chr2-2_0278_peptide [mitochondrion]

3220. export PAS_chr2-2_0278 subunit from m
   PAS_chr2-2_0278_subunit [mitochondrion] -> PAS_chr2-2_0278_subunit [cytoplasm]

3221. export PAS_chr2-2_0278 subunit from m
   PAS_chr2-2_0278_subunit [mitochondrion] -> PAS_chr2-2_0278_subunit [cytoplasm]

3222. Importing PAS_chr2-2_0279 into p
   PAS_chr2-2_0279_peptide [cytoplasm] -> PAS_chr2-2_0279_peptide [peroxisome]

3223. export PAS_chr2-2_0279 subunit from p
   PAS_chr2-2_0279_subunit [peroxisome] -> PAS_chr2-2_0279_subunit [cytoplasm]

3224. export PAS_chr2-2_0279 subunit from p
   PAS_chr2-2_0279_subunit [peroxisome] -> PAS_chr2-2_0279_subunit [cytoplasm]

3225. Importing PAS_chr2-2_0283 into m
   PAS_chr2-2_0283_peptide [cytoplasm] -> PAS_chr2-2_0283_peptide [mitochondrion]

3226. export PAS_chr2-2_0283 subunit from m
   PAS_chr2-2_0283_subunit [mitochondrion] -> PAS_chr2-2_0283_subunit [cytoplasm]

3227. export PAS_chr2-2_0283 subunit from m
   PAS_chr2-2_0283_subunit [mitochondrion] -> PAS_chr2-2_0283_subunit [cytoplasm]

3228. PAS_chr2-2_0286_Post_translation_PSTA_sec_BIP_NEFS_complex
   19 H2O [cytoplasm] + 19 ATP [cytoplasm] + PAS_chr2-2_0286_translocate_3 [cytoplasm] -> 19 H+ [cytoplasm] + 19 Phosphate [cytoplasm] + 19 ADP [cytoplasm] + PAS_chr2-2_0286 [endoplasmic reticulum]

3229. PAS_chr2-2_0286_Signal peptidase
   H2O [cytoplasm] + PAS_chr2-2_0286_translocate_3 [cytoplasm] -> PAS_chr2-2_0286 [endoplasmic reticulum] + PAS_chr2-2_0286_sp [endoplasmic reticulum]

3230. PAS_chr2-2_0286_export sp to cytosol
   PAS_chr2-2_0286_sp [endoplasmic reticulum] -> PAS_chr2-2_0286_sp [cytoplasm]

3231. PAS_chr2-2_0286_M9_Survaliancecplx formation of misfoled protein_Yos9p_Hrd1p_Hrd3p
   8 Ubiquitin_for_Transfer [cytoplasm] + PAS_chr2-2_0286_M9_misf_G5 [endoplasmic reticulum] -> 8 Ubiquitin [cytoplasm] + PAS_chr2-2_0286_M9_misf_G6 [cytoplasm]

3232. PAS chr2-2 0286 M9 ERAD sec Dsk2p Rad23p Png1p Uba1p complex
   PAS_chr2-2_0286_M9_misf_G6 [cytoplasm] -> 2 N-Acetyl-D-glucosamine 1-phosphate [cytoplasm] + 7 D-Mannose [endoplasmic reticulum] + PAS_chr2-2_0286_misfolding [cytoplasm]

3233. PAS_chr2-2_0286_M8_COPII_common_ERGLA_Sec12p_Sar1p_Sec23p_Sec24p_Erv29p COPII formation
   PAS_chr2-2_0286_M8_COP_coated [endoplasmic reticulum] -> PAS_chr2-2_0286_M8_COP_coated [cytoplasm]

3234. PAS_chr2-2_0286_M8_COPII_common_ERGLA_Ypt1p_Uso1p_Bet3p_Bet5p_Trs20p_Trs23p_Trs31p_Trs33p COPII fusion
   H2O [cytoplasm] + GTP [cytoplasm] + PAS_chr2-2_0286_M8_COP_coated [cytoplasm] -> H+ [cytoplasm] + Phosphate [cytoplasm] + GDP [cytoplasm] + PAS_chr2-2_0286_M8 [Golgi]

3235. PAS chr2-2 0286 M8 GNG G4 mature GLER COPI formation Arf1p Gea2p Rer1p Erd2p Cop1p Sec26p Sec27p Sec21p Ret2p Sec28p Ret3p
   2 H2O [cytoplasm] + 2 GTP [cytoplasm] + PAS_chr2-2_0286_M8_GNG_G4_mature [Golgi] -> 2 H+ [cytoplasm] + 2 Phosphate [cytoplasm] + 2 GDP [cytoplasm] + PAS_chr2-2_0286_M8_GNG_G4_mature_COPI_G1 [cytoplasm]

3236. PAS chr2-2 0286 M8 GNG G4 mature GLER COPI uncoating and fission Rer1p Ret2p Cop1p Sec27p Sec21p Bet1p
   PAS_chr2-2_0286_M8_GNG_G4_mature_COPI_G1 [cytoplasm] -> PAS_chr2-2_0286_mature [endoplasmic reticulum]

3237. PAS_chr2-2_0290_Post_translation_PSTA_sec_BIP_NEFS_complex
   7 H2O [cytoplasm] + 7 ATP [cytoplasm] + PAS_chr2-2_0290_translocate_3 [cytoplasm] -> 7 H+ [cytoplasm] + 7 Phosphate [cytoplasm] + 7 ADP [cytoplasm] + PAS_chr2-2_0290 [endoplasmic reticulum]

3238. PAS_chr2-2_0290_Signal peptidase
   H2O [cytoplasm] + PAS_chr2-2_0290_translocate_3 [cytoplasm] -> PAS_chr2-2_0290 [endoplasmic reticulum] + PAS_chr2-2_0290_sp [endoplasmic reticulum]

3239. PAS_chr2-2_0290_export sp to cytosol
   PAS_chr2-2_0290_sp [endoplasmic reticulum] -> PAS_chr2-2_0290_sp [cytoplasm]

3240. PAS_chr2-2_0290_M9_Survaliancecplx formation of misfoled protein_Yos9p_Hrd1p_Hrd3p
   8 Ubiquitin_for_Transfer [cytoplasm] + PAS_chr2-2_0290_M9_misf_G5 [endoplasmic reticulum] -> 8 Ubiquitin [cytoplasm] + PAS_chr2-2_0290_M9_misf_G6 [cytoplasm]

3241. PAS chr2-2 0290 M9 ERAD sec Dsk2p Rad23p Png1p Uba1p complex
   PAS_chr2-2_0290_M9_misf_G6 [cytoplasm] -> 2 N-Acetyl-D-glucosamine 1-phosphate [cytoplasm] + 7 D-Mannose [endoplasmic reticulum] + PAS_chr2-2_0290_misfolding [cytoplasm]

3242. PAS_chr2-2_0290_M8_COPII_common_ERGLA_Sec12p_Sar1p_Sec23p_Sec24p_Erv29p COPII formation
   PAS_chr2-2_0290_M8_COP_coated [endoplasmic reticulum] -> PAS_chr2-2_0290_M8_COP_coated [cytoplasm]

3243. PAS_chr2-2_0290_M8_COPII_common_ERGLA_Ypt1p_Uso1p_Bet3p_Bet5p_Trs20p_Trs23p_Trs31p_Trs33p COPII fusion
   H2O [cytoplasm] + GTP [cytoplasm] + PAS_chr2-2_0290_M8_COP_coated [cytoplasm] -> H+ [cytoplasm] + Phosphate [cytoplasm] + GDP [cytoplasm] + PAS_chr2-2_0290_M8 [Golgi]

3244. PAS chr2-2 0290 M8 GNG G4 mature GLER COPI formation Arf1p Gea2p Rer1p Erd2p Cop1p Sec26p Sec27p Sec21p Ret2p Sec28p Ret3p
   2 H2O [cytoplasm] + 2 GTP [cytoplasm] + PAS_chr2-2_0290_M8_GNG_G4_mature [Golgi] -> 2 H+ [cytoplasm] + 2 Phosphate [cytoplasm] + 2 GDP [cytoplasm] + PAS_chr2-2_0290_M8_GNG_G4_mature_COPI_G1 [cytoplasm]

3245. PAS chr2-2 0290 M8 GNG G4 mature GLER COPI uncoating and fission Rer1p Ret2p Cop1p Sec27p Sec21p Bet1p
   PAS_chr2-2_0290_M8_GNG_G4_mature_COPI_G1 [cytoplasm] -> PAS_chr2-2_0290_mature [endoplasmic reticulum]

3246. PAS_chr2-2_0290_M8_GNG_G4_mature_GLER3_final demand
   PAS_chr2-2_0290_mature [endoplasmic reticulum] -> PAS_chr2-2_0290_folding [endoplasmic reticulum membrane]

3247. FICYTCS_no_1_fwd_complex_formation
   PAS_chr2-2_0293_folding [cell envelope] + PAS_chr2-2_0290_folding [endoplasmic reticulum membrane] -> FICYTCS_no_1_fwd_complex [cytoplasm]

3248. PAS_chr2-2_0293_Post_translation_PSTA_sec_BIP_NEFS_complex
   7 H2O [cytoplasm] + 7 ATP [cytoplasm] + PAS_chr2-2_0293_translocate_3 [cytoplasm] -> 7 H+ [cytoplasm] + 7 Phosphate [cytoplasm] + 7 ADP [cytoplasm] + PAS_chr2-2_0293 [endoplasmic reticulum]

3249. PAS_chr2-2_0293_Signal peptidase
   H2O [cytoplasm] + PAS_chr2-2_0293_translocate_3 [cytoplasm] -> PAS_chr2-2_0293 [endoplasmic reticulum] + PAS_chr2-2_0293_sp [endoplasmic reticulum]

3250. PAS_chr2-2_0293_export sp to cytosol
   PAS_chr2-2_0293_sp [endoplasmic reticulum] -> PAS_chr2-2_0293_sp [cytoplasm]

3251. PAS_chr2-2_0293_OG_M1_Survaliancecplx formation of misfoled protein_Yos9p_Hrd1p_Hrd3p
   8 Ubiquitin_for_Transfer [cytoplasm] + PAS_chr2-2_0293_OG_M1_misf_G5 [endoplasmic reticulum] -> 8 Ubiquitin [cytoplasm] + PAS_chr2-2_0293_OG_M1_misf_G6 [cytoplasm]

3252. PAS chr2-2 0293 OG M1 ERAD sec Dsk2p Rad23p Png1p Uba1p complex
   PAS_chr2-2_0293_OG_M1_misf_G6 [cytoplasm] -> D-Mannose [endoplasmic reticulum] + PAS_chr2-2_0293_misfolding [cytoplasm]

3253. PAS_chr2-2_0293_OG_M1_COPII_common_ERGLA_Sec12p_Sar1p_Sec23p_Sec24p_Erv29p COPII formation
   PAS_chr2-2_0293_OG_M1_COP_coated [endoplasmic reticulum] -> PAS_chr2-2_0293_OG_M1_COP_coated [cytoplasm]

3254. PAS_chr2-2_0293_OG_M1_COPII_common_ERGLA_Ypt1p_Uso1p_Bet3p_Bet5p_Trs20p_Trs23p_Trs31p_Trs33p COPII fusion
   H2O [cytoplasm] + GTP [cytoplasm] + PAS_chr2-2_0293_OG_M1_COP_coated [cytoplasm] -> H+ [cytoplasm] + Phosphate [cytoplasm] + GDP [cytoplasm] + PAS_chr2-2_0293_OG_M1 [Golgi]

3255. PAS chr2-2 0293 OG M1 GOG G1 mature LDSV Arf1p Sec3p Sec5p Sec6p Sec8p Sec10p Sec15p Exo70p Exo84p Sec4p Chc1p Clc1p
   H2O [cytoplasm] + GTP [cytoplasm] + PAS_chr2-2_0293_OG_M1_GOG_G1_mature [Golgi] -> H+ [cytoplasm] + Phosphate [cytoplasm] + GDP [cytoplasm] + PAS_chr2-2_0293_folding [cell envelope]

3256. Importing PAS_chr2-2_0294 into m
   PAS_chr2-2_0294_peptide [cytoplasm] -> PAS_chr2-2_0294_peptide [mitochondrion]

3257. export PAS_chr2-2_0294 subunit from m
   PAS_chr2-2_0294_subunit [mitochondrion] -> PAS_chr2-2_0294_subunit [cytoplasm]

3258. export PAS_chr2-2_0294 subunit from m
   PAS_chr2-2_0294_subunit [mitochondrion] -> PAS_chr2-2_0294_subunit [cytoplasm]

3259. Importing PAS_chr2-2_0303 into m
   PAS_chr2-2_0303_peptide [cytoplasm] -> PAS_chr2-2_0303_peptide [mitochondrion]

3260. export PAS_chr2-2_0303 subunit from m
   PAS_chr2-2_0303_subunit [mitochondrion] -> PAS_chr2-2_0303_subunit [cytoplasm]

3261. export PAS_chr2-2_0303 subunit from m
   PAS_chr2-2_0303_subunit [mitochondrion] -> PAS_chr2-2_0303_subunit [cytoplasm]

3262. PAS_chr2-2_0330_Post_translation_PSTA_sec_BIP_NEFS_complex
   9 H2O [cytoplasm] + 9 ATP [cytoplasm] + PAS_chr2-2_0330_translocate_3 [cytoplasm] -> 9 H+ [cytoplasm] + 9 Phosphate [cytoplasm] + 9 ADP [cytoplasm] + PAS_chr2-2_0330 [endoplasmic reticulum]

3263. PAS_chr2-2_0330_Signal peptidase
   H2O [cytoplasm] + PAS_chr2-2_0330_translocate_3 [cytoplasm] -> PAS_chr2-2_0330 [endoplasmic reticulum] + PAS_chr2-2_0330_sp [endoplasmic reticulum]

3264. PAS_chr2-2_0330_export sp to cytosol
   PAS_chr2-2_0330_sp [endoplasmic reticulum] -> PAS_chr2-2_0330_sp [cytoplasm]

3265. PAS chr2-2 0330 M9 ERADM sec Sbh1p Sss1p Ssh1p Cdc48p Ubx2p Ufd1p Npl4p complex
   8 Ubiquitin_for_Transfer [cytoplasm] + PAS_chr2-2_0330_M9_misf_G5 [endoplasmic reticulum] -> 8 Ubiquitin [cytoplasm] + PAS_chr2-2_0330_M9_misf_G6 [cytoplasm]

3266. PAS chr2-2 0330 M9 ERAD sec Dsk2p Rad23p Png1p Uba1p complex
   PAS_chr2-2_0330_M9_misf_G6 [cytoplasm] -> 2 N-Acetyl-D-glucosamine 1-phosphate [cytoplasm] + 7 D-Mannose [endoplasmic reticulum] + PAS_chr2-2_0330_misfolding [cytoplasm]

3267. PAS_chr2-2_0330_M8_COPII_common_ERGLA_Sec12p_Sar1p_Sec23p_Sec24p_Erv29p COPII formation
   PAS_chr2-2_0330_M8_COP_coated [endoplasmic reticulum] -> PAS_chr2-2_0330_M8_COP_coated [cytoplasm]

3268. PAS_chr2-2_0330_M8_COPII_common_ERGLA_Ypt1p_Uso1p_bug1p_Bet3p_Bet5p_Trs20p_Trs23p_Trs31p_Trs33p COPII fusion
   H2O [cytoplasm] + GTP [cytoplasm] + PAS_chr2-2_0330_M8_COP_coated [cytoplasm] -> H+ [cytoplasm] + Phosphate [cytoplasm] + GDP [cytoplasm] + PAS_chr2-2_0330_M8 [Golgi]

3269. PAS chr2-2 0330 M8 GNG G4 mature GLER COPI formation Arf1p Gea2p Rer1p Erd2p Cop1p Sec26p Sec27p Sec21p Ret2p Sec28p Ret3p
   2 H2O [cytoplasm] + 2 GTP [cytoplasm] + PAS_chr2-2_0330_M8_GNG_G4_mature [Golgi] -> 2 H+ [cytoplasm] + 2 Phosphate [cytoplasm] + 2 GDP [cytoplasm] + PAS_chr2-2_0330_M8_GNG_G4_mature_COPI_G1 [cytoplasm]

3270. PAS chr2-2 0330 M8 GNG G4 mature GLER COPI uncoating and fission Rer1p Ret2p Cop1p Sec27p Sec21p Bet1p
   PAS_chr2-2_0330_M8_GNG_G4_mature_COPI_G1 [cytoplasm] -> PAS_chr2-2_0330_mature [endoplasmic reticulum]

3271. PAS_chr2-2_0330_M8_GNG_G4_mature_GLER3_final demand
   PAS_chr2-2_0330_mature [endoplasmic reticulum] -> PAS_chr2-2_0330_folding [endoplasmic reticulum membrane]

3272. IPCS116_PP_no_1_fwd_complex_formation
   PAS_chr2-2_0330_folding [endoplasmic reticulum membrane] -> IPCS116_PP_no_1_fwd_complex [cytoplasm]

3273. IPCS118_PP_no_1_fwd_complex_formation
   PAS_chr2-2_0330_folding [endoplasmic reticulum membrane] -> IPCS118_PP_no_1_fwd_complex [cytoplasm]

3274. IPCS424_PP_no_1_fwd_complex_formation
   PAS_chr2-2_0330_folding [endoplasmic reticulum membrane] -> IPCS424_PP_no_1_fwd_complex [cytoplasm]

3275. IPCS426_PP_no_1_fwd_complex_formation
   PAS_chr2-2_0330_folding [endoplasmic reticulum membrane] -> IPCS426_PP_no_1_fwd_complex [cytoplasm]

3276. IPCS124_PP_no_1_fwd_complex_formation
   PAS_chr2-2_0330_folding [endoplasmic reticulum membrane] -> IPCS124_PP_no_1_fwd_complex [cytoplasm]

3277. IPCS126_PP_no_1_fwd_complex_formation
   PAS_chr2-2_0330_folding [endoplasmic reticulum membrane] -> IPCS126_PP_no_1_fwd_complex [cytoplasm]

3278. IPCS224_PP_no_1_fwd_complex_formation
   PAS_chr2-2_0330_folding [endoplasmic reticulum membrane] -> IPCS224_PP_no_1_fwd_complex [cytoplasm]

3279. IPCS226_PP_no_1_fwd_complex_formation
   PAS_chr2-2_0330_folding [endoplasmic reticulum membrane] -> IPCS226_PP_no_1_fwd_complex [cytoplasm]

3280. IPCS324_PP_no_1_fwd_complex_formation
   PAS_chr2-2_0330_folding [endoplasmic reticulum membrane] -> IPCS324_PP_no_1_fwd_complex [cytoplasm]

3281. IPCS326_PP_no_1_fwd_complex_formation
   PAS_chr2-2_0330_folding [endoplasmic reticulum membrane] -> IPCS326_PP_no_1_fwd_complex [cytoplasm]

3282. Importing PAS_chr2-2_0338 into p
   PAS_chr2-2_0338_peptide [cytoplasm] -> PAS_chr2-2_0338_peptide [peroxisome]

3283. export PAS_chr2-2_0338 subunit from p
   PAS_chr2-2_0338_subunit [peroxisome] -> PAS_chr2-2_0338_subunit [cytoplasm]

3284. export PAS_chr2-2_0338 subunit from p
   PAS_chr2-2_0338_subunit [peroxisome] -> PAS_chr2-2_0338_subunit [cytoplasm]

3285. Importing PAS_chr2-2_0343 into vm
   PAS_chr2-2_0343_peptide [cytoplasm] -> PAS_chr2-2_0343_peptide [vacuolar membrane]

3286. export PAS_chr2-2_0343 subunit from vm
   PAS_chr2-2_0343_subunit [vacuolar membrane] -> PAS_chr2-2_0343_subunit [cytoplasm]

3287. export PAS_chr2-2_0343 subunit from vm
   PAS_chr2-2_0343_subunit [vacuolar membrane] -> PAS_chr2-2_0343_subunit [cytoplasm]

3288. PAS_chr2-2_0346_Post_translation_PSTB_sec_Get1_Get2_complex
   PAS_chr2-2_0346_translocate_2 [cytoplasm] -> PAS_chr2-2_0346 [endoplasmic reticulum]

3289. PAS chr2-2 0346 GPI G6 ERADM sec Sbh1p Sss1p Ssh1p Cdc48p Ubx2p Ufd1p Npl4p complex
   8 Ubiquitin_for_Transfer [cytoplasm] + PAS_chr2-2_0346_GPI_G6_misf_G5 [endoplasmic reticulum] -> 8 Ubiquitin [cytoplasm] + PAS_chr2-2_0346_GPI_G6_misf_G6 [cytoplasm]

3290. PAS_chr2-2_0346_GPI_G6_COPII_GPI_ERGLB_Sec13p_Sec31p_Sec16p_Sed4p_Sec5p_Sec17p COPII formation
   PAS_chr2-2_0346_GPI_G6_GPI_G1_COP [endoplasmic reticulum] -> PAS_chr2-2_0346_GPI_G6_GPI_G2_COP [cytoplasm]

3291. PAS_chr2-2_0346_GPI_G6_COPII_GPI_ERGLB_Ypt1p_Uso1p_Bet3p_Bet5p_Trs20p_Trs23p_Trs31p_Trs33p_complex COPII fusion
   H2O [cytoplasm] + GTP [cytoplasm] + PAS_chr2-2_0346_GPI_G6_GPI_G2_COP [cytoplasm] -> H+ [cytoplasm] + Phosphate [cytoplasm] + GDP [cytoplasm] + PAS_chr2-2_0346_GPI_G6 [Golgi]

3292. PAS chr2-2 0346 GPI G6 mature GLER COPI formation Arf1p Gea2p Rer1p Erd2p Cop1p Sec26p Sec27p Sec21p Ret2p Sec28p Ret3p
   2 H2O [cytoplasm] + 2 GTP [cytoplasm] + PAS_chr2-2_0346_GPI_G6_mature [Golgi] -> 2 H+ [cytoplasm] + 2 Phosphate [cytoplasm] + 2 GDP [cytoplasm] + PAS_chr2-2_0346_GPI_G6_mature_COPI_G1 [cytoplasm]

3293. PAS chr2-2 0346 GPI G6 mature GLER COPI uncoating and fission Rer1p Ret2p Cop1p Sec27p Sec21p Bet1p
   PAS_chr2-2_0346_GPI_G6_mature_COPI_G1 [cytoplasm] -> PAS_chr2-2_0346_mature [endoplasmic reticulum]

3294. PAS_chr2-2_0346_GPI_G6_mature_GLER3_final demand
   PAS_chr2-2_0346_mature [endoplasmic reticulum] -> PAS_chr2-2_0346_folding [endoplasmic reticulum membrane]

3295. Importing PAS_chr2-2_0349 into n
   PAS_chr2-2_0349_peptide [cytoplasm] -> PAS_chr2-2_0349_peptide [nucleus]

3296. export PAS_chr2-2_0349 subunit from n
   PAS_chr2-2_0349_subunit [nucleus] -> PAS_chr2-2_0349_subunit [cytoplasm]

3297. export PAS_chr2-2_0349 subunit from n
   PAS_chr2-2_0349_subunit [nucleus] -> PAS_chr2-2_0349_subunit [cytoplasm]

3298. PAS_chr2-2_0355_Post_translation_PSTA_sec_BIP_NEFS_complex
   7 H2O [cytoplasm] + 7 ATP [cytoplasm] + PAS_chr2-2_0355_translocate_3 [cytoplasm] -> 7 H+ [cytoplasm] + 7 Phosphate [cytoplasm] + 7 ADP [cytoplasm] + PAS_chr2-2_0355 [endoplasmic reticulum]

3299. PAS_chr2-2_0355_Signal peptidase
   H2O [cytoplasm] + PAS_chr2-2_0355_translocate_3 [cytoplasm] -> PAS_chr2-2_0355 [endoplasmic reticulum] + PAS_chr2-2_0355_sp [endoplasmic reticulum]

3300. PAS_chr2-2_0355_export sp to cytosol
   PAS_chr2-2_0355_sp [endoplasmic reticulum] -> PAS_chr2-2_0355_sp [cytoplasm]

3301. PAS_chr2-2_0355_Survaliancecplx formation of misfoled protein_Yos9p_Hrd1p_Hrd3p
   8 Ubiquitin_for_Transfer [cytoplasm] + PAS_chr2-2_0355_misf_G5 [endoplasmic reticulum] -> 8 Ubiquitin [cytoplasm] + PAS_chr2-2_0355_misf_G6 [cytoplasm]

3302. PAS_chr2-2_0355_COPII_common_ERGLA_Sec12p_Sar1p_Sec23p_Sec24p_Erv29p COPII formation
   PAS_chr2-2_0355_COP_coated [endoplasmic reticulum] -> PAS_chr2-2_0355_COP_coated [cytoplasm]

3303. PAS_chr2-2_0355_COPII_common_ERGLA_Ypt1p_Uso1p_bug1p_Bet3p_Bet5p_Trs20p_Trs23p_Trs31p_Trs33p COPII fusion
   H2O [cytoplasm] + GTP [cytoplasm] + PAS_chr2-2_0355_COP_coated [cytoplasm] -> H+ [cytoplasm] + Phosphate [cytoplasm] + GDP [cytoplasm] + PAS_chr2-2_0355 [Golgi]

3304. PAS chr2-2 0355 mature transportFromGolgiToOthercompartment
   PAS_chr2-2_0355_mature [Golgi] -> PAS_chr2-2_0355_folding [mitochondrion]

3305. CRNCARtm_no_1_fwd_complex_formation
   PAS_chr2-2_0355_folding [mitochondrion] -> CRNCARtm_no_1_fwd_complex [cytoplasm]

3306. CSNATm_no_2_fwd_complex_formation
   PAS_chr2-2_0355_folding [mitochondrion] -> CSNATm_no_2_fwd_complex [cytoplasm]

3307. CSNATm_no_2_rvs_complex_formation
   PAS_chr2-2_0355_folding [mitochondrion] -> CSNATm_no_2_rvs_complex [cytoplasm]

3308. PAS_chr2-2_0357_Post_translation_PSTA_sec_BIP_NEFS_complex
   10 H2O [cytoplasm] + 10 ATP [cytoplasm] + PAS_chr2-2_0357_translocate_3 [cytoplasm] -> 10 H+ [cytoplasm] + 10 Phosphate [cytoplasm] + 10 ADP [cytoplasm] + PAS_chr2-2_0357 [endoplasmic reticulum]

3309. PAS_chr2-2_0357_Signal peptidase
   H2O [cytoplasm] + PAS_chr2-2_0357_translocate_3 [cytoplasm] -> PAS_chr2-2_0357 [endoplasmic reticulum] + PAS_chr2-2_0357_sp [endoplasmic reticulum]

3310. PAS_chr2-2_0357_export sp to cytosol
   PAS_chr2-2_0357_sp [endoplasmic reticulum] -> PAS_chr2-2_0357_sp [cytoplasm]

3311. PAS_chr2-2_0357_ERADM_sec_Sbh1p_Sss1p_Ssh1p_Cdc48p_Ubx2p_Ufd1p_Npl4p_complex
   8 Ubiquitin_for_Transfer [cytoplasm] + PAS_chr2-2_0357_misf_G5 [endoplasmic reticulum] -> 8 Ubiquitin [cytoplasm] + PAS_chr2-2_0357_misf_G6 [cytoplasm]

3312. PAS_chr2-2_0357_COPII_common_ERGLA_Sec12p_Sar1p_Sec23p_Sec24p_Erv29p COPII formation
   PAS_chr2-2_0357_COP_coated [endoplasmic reticulum] -> PAS_chr2-2_0357_COP_coated [cytoplasm]

3313. PAS_chr2-2_0357_COPII_common_ERGLA_Ypt1p_Uso1p_bug1p_Bet3p_Bet5p_Trs20p_Trs23p_Trs31p_Trs33p COPII fusion
   H2O [cytoplasm] + GTP [cytoplasm] + PAS_chr2-2_0357_COP_coated [cytoplasm] -> H+ [cytoplasm] + Phosphate [cytoplasm] + GDP [cytoplasm] + PAS_chr2-2_0357 [Golgi]

3314. PAS chr2-2 0357 mature GLER COPI formation Arf1p Gea2p Rer1p Erd2p Cop1p Sec26p Sec27p Sec21p Ret2p Sec28p Ret3p
   2 H2O [cytoplasm] + 2 GTP [cytoplasm] + PAS_chr2-2_0357_mature [Golgi] -> 2 H+ [cytoplasm] + 2 Phosphate [cytoplasm] + 2 GDP [cytoplasm] + PAS_chr2-2_0357_mature_COPI_G1 [cytoplasm]

3315. PAS chr2-2 0357 mature GLER COPI uncoating and fission Rer1p Ret2p Cop1p Sec27p Sec21p Bet1p
   PAS_chr2-2_0357_mature_COPI_G1 [cytoplasm] -> PAS_chr2-2_0357_mature [endoplasmic reticulum]

3316. PAS_chr2-2_0357_mature_GLER3_final demand
   PAS_chr2-2_0357_mature [endoplasmic reticulum] -> PAS_chr2-2_0357_folding [endoplasmic reticulum membrane]

3317. DAGCPT_PP_no_1_fwd_complex_formation
   PAS_chr2-2_0357_folding [endoplasmic reticulum membrane] -> DAGCPT_PP_no_1_fwd_complex [cytoplasm]

3318. ETHAPT_PP_no_1_fwd_complex_formation
   PAS_chr2-2_0357_folding [endoplasmic reticulum membrane] -> ETHAPT_PP_no_1_fwd_complex [cytoplasm]

3319. ETHAPT_PP_no_1_rvs_complex_formation
   PAS_chr2-2_0357_folding [endoplasmic reticulum membrane] -> ETHAPT_PP_no_1_rvs_complex [cytoplasm]

3320. Importing PAS_chr2-2_0366 into m
   PAS_chr2-2_0366_peptide [cytoplasm] -> PAS_chr2-2_0366_peptide [mitochondrion]

3321. export PAS_chr2-2_0366 subunit from m
   PAS_chr2-2_0366_subunit [mitochondrion] -> PAS_chr2-2_0366_subunit [cytoplasm]

3322. export PAS_chr2-2_0366 subunit from m
   PAS_chr2-2_0366_subunit [mitochondrion] -> PAS_chr2-2_0366_subunit [cytoplasm]

3323. Importing PAS_chr2-2_0380 into m
   PAS_chr2-2_0380_peptide [cytoplasm] -> PAS_chr2-2_0380_peptide [mitochondrion]

3324. export PAS_chr2-2_0380 subunit from m
   PAS_chr2-2_0380_subunit [mitochondrion] -> PAS_chr2-2_0380_subunit [cytoplasm]

3325. export PAS_chr2-2_0380 subunit from m
   PAS_chr2-2_0380_subunit [mitochondrion] -> PAS_chr2-2_0380_subunit [cytoplasm]

3326. Importing PAS_chr2-2_0387 into n
   PAS_chr2-2_0387_peptide [cytoplasm] -> PAS_chr2-2_0387_peptide [nucleus]

3327. export PAS_chr2-2_0387 subunit from n
   PAS_chr2-2_0387_subunit [nucleus] -> PAS_chr2-2_0387_subunit [cytoplasm]

3328. export PAS_chr2-2_0387 subunit from n
   PAS_chr2-2_0387_subunit [nucleus] -> PAS_chr2-2_0387_subunit [cytoplasm]

3329. PAS_chr2-2_0391_Post_translation_PSTA_sec_BIP_NEFS_complex
   12 H2O [cytoplasm] + 12 ATP [cytoplasm] + PAS_chr2-2_0391_translocate_3 [cytoplasm] -> 12 H+ [cytoplasm] + 12 Phosphate [cytoplasm] + 12 ADP [cytoplasm] + PAS_chr2-2_0391 [endoplasmic reticulum]

3330. PAS_chr2-2_0391_Signal peptidase
   H2O [cytoplasm] + PAS_chr2-2_0391_translocate_3 [cytoplasm] -> PAS_chr2-2_0391 [endoplasmic reticulum] + PAS_chr2-2_0391_sp [endoplasmic reticulum]

3331. PAS_chr2-2_0391_export sp to cytosol
   PAS_chr2-2_0391_sp [endoplasmic reticulum] -> PAS_chr2-2_0391_sp [cytoplasm]

3332. PAS_chr2-2_0391_M9_Survaliancecplx formation of misfoled protein_Yos9p_Hrd1p_Hrd3p
   8 Ubiquitin_for_Transfer [cytoplasm] + PAS_chr2-2_0391_M9_misf_G5 [endoplasmic reticulum] -> 8 Ubiquitin [cytoplasm] + PAS_chr2-2_0391_M9_misf_G6 [cytoplasm]

3333. PAS chr2-2 0391 M9 ERAD sec Dsk2p Rad23p Png1p Uba1p complex
   PAS_chr2-2_0391_M9_misf_G6 [cytoplasm] -> 2 N-Acetyl-D-glucosamine 1-phosphate [cytoplasm] + 7 D-Mannose [endoplasmic reticulum] + PAS_chr2-2_0391_misfolding [cytoplasm]

3334. PAS_chr2-2_0391_M8_COPII_common_ERGLA_Sec12p_Sar1p_Sec23p_Sec24p_Erv29p COPII formation
   PAS_chr2-2_0391_M8_COP_coated [endoplasmic reticulum] -> PAS_chr2-2_0391_M8_COP_coated [cytoplasm]

3335. PAS_chr2-2_0391_M8_COPII_common_ERGLA_Ypt1p_Uso1p_bug1p_Bet3p_Bet5p_Trs20p_Trs23p_Trs31p_Trs33p COPII fusion
   H2O [cytoplasm] + GTP [cytoplasm] + PAS_chr2-2_0391_M8_COP_coated [cytoplasm] -> H+ [cytoplasm] + Phosphate [cytoplasm] + GDP [cytoplasm] + PAS_chr2-2_0391_M8 [Golgi]

3336. PAS chr2-2 0391 M8 GNG G4 mature LDSV Arf1p Sec3p Sec5p Sec6p Sec8p Sec10p Sec15p Exo70p Exo84p Sec4p Chc1p Clc1p
   H2O [cytoplasm] + GTP [cytoplasm] + PAS_chr2-2_0391_M8_GNG_G4_mature [Golgi] -> H+ [cytoplasm] + Phosphate [cytoplasm] + GDP [cytoplasm] + PAS_chr2-2_0391_folding [cell envelope]

3337. NH4t_no_2_fwd_complex_formation
   PAS_chr2-2_0391_folding [cell envelope] -> NH4t_no_2_fwd_complex [cytoplasm]

3338. NH4t_no_2_rvs_complex_formation
   PAS_chr2-2_0391_folding [cell envelope] -> NH4t_no_2_rvs_complex [cytoplasm]

3339. Importing PAS_chr2-2_0401 into n
   PAS_chr2-2_0401_peptide [cytoplasm] -> PAS_chr2-2_0401_peptide [nucleus]

3340. export PAS_chr2-2_0401 subunit from n
   PAS_chr2-2_0401_subunit [nucleus] -> PAS_chr2-2_0401_subunit [cytoplasm]

3341. export PAS_chr2-2_0401 subunit from n
   PAS_chr2-2_0401_subunit [nucleus] -> PAS_chr2-2_0401_subunit [cytoplasm]

3342. Importing PAS_chr2-2_0407 into m
   PAS_chr2-2_0407_peptide [cytoplasm] -> PAS_chr2-2_0407_peptide [mitochondrion]

3343. export PAS_chr2-2_0407 subunit from m
   PAS_chr2-2_0407_subunit [mitochondrion] -> PAS_chr2-2_0407_subunit [cytoplasm]

3344. export PAS_chr2-2_0407 subunit from m
   PAS_chr2-2_0407_subunit [mitochondrion] -> PAS_chr2-2_0407_subunit [cytoplasm]

3345. Importing PAS_chr2-2_0420 into vm
   PAS_chr2-2_0420_peptide [cytoplasm] -> PAS_chr2-2_0420_peptide [vacuolar membrane]

3346. export PAS_chr2-2_0420 subunit from vm
   PAS_chr2-2_0420_subunit [vacuolar membrane] -> PAS_chr2-2_0420_subunit [cytoplasm]

3347. export PAS_chr2-2_0420 subunit from vm
   PAS_chr2-2_0420_subunit [vacuolar membrane] -> PAS_chr2-2_0420_subunit [cytoplasm]

3348. Importing PAS_chr2-2_0431 into n
   PAS_chr2-2_0431_peptide [cytoplasm] -> PAS_chr2-2_0431_peptide [nucleus]

3349. export PAS_chr2-2_0431 subunit from n
   PAS_chr2-2_0431_subunit [nucleus] -> PAS_chr2-2_0431_subunit [cytoplasm]

3350. export PAS_chr2-2_0431 subunit from n
   PAS_chr2-2_0431_subunit [nucleus] -> PAS_chr2-2_0431_subunit [cytoplasm]

3351. Importing PAS_chr2-2_0434 into n
   PAS_chr2-2_0434_peptide [cytoplasm] -> PAS_chr2-2_0434_peptide [nucleus]

3352. export PAS_chr2-2_0434 subunit from n
   PAS_chr2-2_0434_subunit [nucleus] -> PAS_chr2-2_0434_subunit [cytoplasm]

3353. export PAS_chr2-2_0434 subunit from n
   PAS_chr2-2_0434_subunit [nucleus] -> PAS_chr2-2_0434_subunit [cytoplasm]

3354. Importing PAS_chr2-2_0462 into m
   PAS_chr2-2_0462_peptide [cytoplasm] -> PAS_chr2-2_0462_peptide [mitochondrion]

3355. export PAS_chr2-2_0462 subunit from m
   PAS_chr2-2_0462_subunit [mitochondrion] -> PAS_chr2-2_0462_subunit [cytoplasm]

3356. export PAS_chr2-2_0462 subunit from m
   PAS_chr2-2_0462_subunit [mitochondrion] -> PAS_chr2-2_0462_subunit [cytoplasm]

3357. PAS_chr2-2_0481 Signal peptidase
   H2O [cytoplasm] + PAS_chr2-2_0481_translocate_3 [cytoplasm] -> PAS_chr2-2_0481 [endoplasmic reticulum] + PAS_chr2-2_0481_sp [endoplasmic reticulum]

3358. PAS_chr2-2_0481_export sp to cytosol
   PAS_chr2-2_0481_sp [endoplasmic reticulum] -> PAS_chr2-2_0481_sp [cytoplasm]

3359. PAS_chr2-2_0481_OG_M1_M9_Survaliancecplx formation of misfoled protein_Yos9p_Hrd1p_Hrd3p
   8 Ubiquitin_for_Transfer [cytoplasm] + PAS_chr2-2_0481_OG_M1_M9_misf_G5 [endoplasmic reticulum] -> 8 Ubiquitin [cytoplasm] + PAS_chr2-2_0481_OG_M1_M9_misf_G6 [cytoplasm]

3360. PAS chr2-2 0481 OG M1 M9 ERAD sec Dsk2p Rad23p Png1p Uba1p complex
   PAS_chr2-2_0481_OG_M1_M9_misf_G6 [cytoplasm] -> 6 N-Acetyl-D-glucosamine 1-phosphate [cytoplasm] + 22 D-Mannose [endoplasmic reticulum] + PAS_chr2-2_0481_misfolding [cytoplasm]

3361. PAS_chr2-2_0481_OG_M1_M8_COPII_common_ERGLA_Sec12p_Sar1p_Sec23p_Sec24p_Erv29p COPII formation
   PAS_chr2-2_0481_OG_M1_M8_COP_coated [endoplasmic reticulum] -> PAS_chr2-2_0481_OG_M1_M8_COP_coated [cytoplasm]

3362. PAS_chr2-2_0481_OG_M1_M8_COPII_common_ERGLA_Ypt1p_Uso1p_Bet3p_Bet5p_Trs20p_Trs23p_Trs31p_Trs33p COPII fusion
   H2O [cytoplasm] + GTP [cytoplasm] + PAS_chr2-2_0481_OG_M1_M8_COP_coated [cytoplasm] -> H+ [cytoplasm] + Phosphate [cytoplasm] + GDP [cytoplasm] + PAS_chr2-2_0481_OG_M1_M8 [Golgi]

3363. PAS chr2-2 0481 OG M1 M8 GNG G4 GOG G1 mature HDSVI Arf1p Pep12p Swa2p Chc1p Clc1p Apl4p Apl2p Apm1p Aps1p
   H2O [cytoplasm] + GTP [cytoplasm] + PAS_chr2-2_0481_OG_M1_M8_GNG_G4_GOG_G1_mature [Golgi] -> H+ [cytoplasm] + Phosphate [cytoplasm] + GDP [cytoplasm] + PAS_chr2-2_0481_OG_M1_M8_GNG_G4_GOG_G1_mature [cell envelope]

3364. PAS chr2-2 0481 OG M1 M8 GNG G4 GOG G1 mature HDSVII Vps1p Chc1p Clc1p
   H2O [cytoplasm] + GTP [cytoplasm] + PAS_chr2-2_0481_OG_M1_M8_GNG_G4_GOG_G1_mature [cell envelope] -> H+ [cytoplasm] + Phosphate [cytoplasm] + GDP [cytoplasm] + PAS_chr2-2_0481_folding [extracellular]

3365. ASNNe_no_1_fwd_complex_formation
   PAS_chr2-2_0481_folding [extracellular] -> ASNNe_no_1_fwd_complex [cytoplasm]

3366. ASNN_no_2_fwd_complex_formation
   PAS_chr2-2_0481_folding [extracellular] -> ASNN_no_2_fwd_complex [cytoplasm]

3367. Importing PAS_chr2-2_0492 into m
   PAS_chr2-2_0492_peptide [cytoplasm] -> PAS_chr2-2_0492_peptide [mitochondrion]

3368. export PAS_chr2-2_0492 subunit from m
   PAS_chr2-2_0492_subunit [mitochondrion] -> PAS_chr2-2_0492_subunit [cytoplasm]

3369. export PAS_chr2-2_0492 subunit from m
   PAS_chr2-2_0492_subunit [mitochondrion] -> PAS_chr2-2_0492_subunit [cytoplasm]

3370. Importing PAS_chr2-2_0494 into n
   PAS_chr2-2_0494_peptide [cytoplasm] -> PAS_chr2-2_0494_peptide [nucleus]

3371. export PAS_chr2-2_0494 subunit from n
   PAS_chr2-2_0494_subunit [nucleus] -> PAS_chr2-2_0494_subunit [cytoplasm]

3372. export PAS_chr2-2_0494 subunit from n
   PAS_chr2-2_0494_subunit [nucleus] -> PAS_chr2-2_0494_subunit [cytoplasm]

Subsystem: Transport